Pathway: Biosynthesis of cofactors - Neptunomonas concharum (part 2 of 2)
KEGG pathway ncu01240
Organism: Neptunomonas concharum (Prokaryotes > Bacteria > other Gammaproteobacteria > Neptunomonas)
Genes are placed on KEGG's reference pathway by orthology. The organism may not use every step.

Pyrimidine ribonucleotide biosynthesis, UMP => UDP/UTP,CDP/CTP (module M00052, complete in this genome):
4. CTP <=> CDP. ATP + CDP <=> ADP + CTP (R00570, EC 2.7.4.6). Catalysed by nucleoside-diphosphate kinase: F0U83_13540.

NAD biosynthesis, aspartate => quinolinate => NAD (module M00115, complete in this genome):
1. L-Aspartate => Iminoaspartate. L-Aspartate + Oxygen <=> Iminoaspartate + Hydrogen peroxide (R00481, EC 1.4.3.16). Catalysed by L-aspartate oxidase: nadB (F0U83_13460).
2. Iminoaspartate => Quinolinate. Quinolinate + 2 H2O + Orthophosphate <=> Iminoaspartate + Glycerone phosphate (R04292, EC 2.5.1.72). Catalysed by quinolinate synthase: nadA (F0U83_09515).
3. Quinolinate => Nicotinate D-ribonucleotide. Nicotinate D-ribonucleotide + Diphosphate + CO2 <=> Quinolinate + 5-Phospho-alpha-D-ribose 1-diphosphate (R03348, EC 2.4.2.19). Catalysed by nicotinate-nucleotide pyrophosphorylase (carboxylating): F0U83_04610.
4. Nicotinate D-ribonucleotide => Deamino-NAD+. ATP + Nicotinate D-ribonucleotide <=> Diphosphate + Deamino-NAD+ (R03005, EC 2.7.7.18). Catalysed by nicotinate-nucleotide adenylyltransferase: nadD (F0U83_02490).
5. Deamino-NAD+ => NAD+. ATP + Deamino-NAD+ + Ammonia <=> AMP + Diphosphate + NAD+ (R00189, EC 6.3.1.5). Catalysed by NAD+ synthase: nadE (F0U83_15470).

Pantothenate biosynthesis, valine/L-aspartate => pantothenate (module M00119, complete in this genome):
1. L-Valine <=> 3-Methyl-2-oxobutanoic acid. L-Valine + 2-Oxoglutarate <=> 3-Methyl-2-oxobutanoic acid + L-Glutamate (R01214, EC 2.6.1.42). Catalysed by branched-chain amino acid aminotransferase: F0U83_01305.
2. 3-Methyl-2-oxobutanoic acid => 2-Dehydropantoate. 5,10-Methylenetetrahydrofolate + 3-Methyl-2-oxobutanoic acid + H2O <=> Tetrahydrofolate + 2-Dehydropantoate (R01226, EC 2.1.2.11). Catalysed by 3-methyl-2-oxobutanoate hydroxymethyltransferase: panB (F0U83_15175).
3. 2-Dehydropantoate => (R)-Pantoate. (R)-Pantoate + NADP+ <=> 2-Dehydropantoate + NADPH + H+ (R02472, EC 1.1.1.169). Catalysed by 2-dehydropantoate 2-reductase: F0U83_12290.
4. New starting compound: L-Aspartate => beta-Alanine. L-Aspartate <=> beta-Alanine + CO2 (R00489, EC 4.1.1.11). Catalysed by aspartate 1-decarboxylase: F0U83_07885.
5. (R)-Pantoate + beta-Alanine => Pantothenate. ATP + (R)-Pantoate + beta-Alanine <=> AMP + Diphosphate + Pantothenate (R02473, EC 6.3.2.1). Catalysed by pantoate--beta-alanine ligase: F0U83_15180.

Coenzyme A biosynthesis, pantothenate => CoA (module M00120, complete in this genome):
1. Pantothenate => D-4'-Phosphopantothenate. ATP + Pantothenate <=> ADP + D-4'-Phosphopantothenate (R03018, EC 2.7.1.33). Catalysed by type III pantothenate kinase: F0U83_15870.
2. D-4'-Phosphopantothenate => (R)-4'-Phosphopantothenoyl-L-cysteine. CTP + D-4'-Phosphopantothenate + L-Cysteine <=> CMP + Diphosphate + (R)-4'-Phosphopantothenoyl-L-cysteine (R04231, EC 6.3.2.5). Catalysed by phosphopantothenoylcysteine decarboxylase / phosphopantothenate---cysteine ligase: coaBC (F0U83_14830).
3. (R)-4'-Phosphopantothenoyl-L-cysteine => Pantetheine 4'-phosphate. (R)-4'-Phosphopantothenoyl-L-cysteine <=> Pantetheine 4'-phosphate + CO2 (R03269, EC 4.1.1.36). Catalysed by phosphopantothenoylcysteine decarboxylase / phosphopantothenate---cysteine ligase: coaBC.
4. Pantetheine 4'-phosphate => Dephospho-CoA. ATP + Pantetheine 4'-phosphate <=> Diphosphate + Dephospho-CoA (R03035, EC 2.7.7.3). Catalysed by pantetheine-phosphate adenylyltransferase: coaD (F0U83_00995).
5. Dephospho-CoA => CoA. ATP + Dephospho-CoA <=> ADP + CoA (R00130, EC 2.7.1.24). Catalysed by dephospho-CoA kinase: F0U83_04575.

Biotin biosynthesis, pimeloyl-ACP/CoA => biotin (module M00123, complete in this genome):
1. Pimeloyl-[acyl-carrier protein] => 8-Amino-7-oxononanoate. Pimeloyl-[acyl-carrier protein] + L-Alanine <=> 8-Amino-7-oxononanoate + Acyl-carrier protein + CO2 (R10124, EC 2.3.1.47). Catalysed by 8-amino-7-oxononanoate synthase: bioF (F0U83_03950).
2. New starting compound: Pimeloyl-CoA => 8-Amino-7-oxononanoate. Pimeloyl-CoA + L-Alanine <=> 8-Amino-7-oxononanoate + CoA + CO2 (R03210, EC 2.3.1.47). Catalysed by 8-amino-7-oxononanoate synthase: bioF.
3. 8-Amino-7-oxononanoate => 7,8-Diaminononanoate. S-Adenosyl-L-methionine + 8-Amino-7-oxononanoate <=> S-Adenosyl-4-methylthio-2-oxobutanoate + 7,8-Diaminononanoate (R03231, EC 2.6.1.62). Catalysed by adenosylmethionine---8-amino-7-oxononanoate aminotransferase: bioA (F0U83_03910).
4. 7,8-Diaminononanoate => Dethiobiotin. ATP + 7,8-Diaminononanoate + CO2 <=> ADP + Orthophosphate + Dethiobiotin (R03182, EC 6.3.3.3). Catalysed by dethiobiotin synthetase: bioD (F0U83_03965).
5. Dethiobiotin => Biotin. Dethiobiotin + Sulfur donor + 2 S-Adenosyl-L-methionine + 2 e- + 2 H+ <=> Biotin + 2 L-Methionine + 2 5'-Deoxyadenosine (R01078, EC 2.8.1.6). Catalysed by biotin synthase: bioB (F0U83_03945).

Molybdenum cofactor biosynthesis, GTP => molybdenum cofactor (module M00880, complete in this genome):
1. GTP => (8S)-3',8-Cyclo-7,8-dihydroguanosine 5'-triphosphate. GTP + S-Adenosyl-L-methionine + Reduced acceptor <=> (8S)-3',8-Cyclo-7,8-dihydroguanosine 5'-triphosphate + 5'-Deoxyadenosine + L-Methionine + Acceptor (R09394, EC 4.1.99.22). Catalysed by GTP 3',8-cyclase: moaA (F0U83_12825), moaA (F0U83_14950).
2. (8S)-3',8-Cyclo-7,8-dihydroguanosine 5'-triphosphate => Precursor Z. (8S)-3',8-Cyclo-7,8-dihydroguanosine 5'-triphosphate + H2O <=> Precursor Z + Diphosphate (R11372, EC 4.6.1.17). Catalysed by cyclic pyranopterin monophosphate synthase: moaC (F0U83_15600).
3. Precursor Z => Molybdopterin. Precursor Z + 2 Thiocarboxy-[sulfur-carrier protein] <=> Molybdopterin + 2 Sulfur-carrier protein (R09395, EC 2.8.1.12). Catalysed by molybdopterin synthase catalytic subunit: moaE (F0U83_07495).
4. Molybdopterin => Adenylated molybdopterin. ATP + Molybdopterin <=> Diphosphate + Adenylated molybdopterin (R09726, EC 2.7.7.75). Catalysed by molybdopterin adenylyltransferase: moaB (F0U83_04380), moaB (F0U83_12815).
5. Adenylated molybdopterin => Molybdoenzyme molybdenum cofactor. Adenylated molybdopterin + Molybdate <=> Molybdoenzyme molybdenum cofactor + AMP + H2O (R09735, EC 2.10.1.1). Catalysed by molybdopterin molybdotransferase: F0U83_12810, F0U83_15610.

Adenine ribonucleotide biosynthesis, IMP => ADP,ATP (module M00049, complete in this genome):
1. IMP => N6-(1,2-Dicarboxyethyl)-AMP. GTP + IMP + L-Aspartate <=> GDP + Orthophosphate + N6-(1,2-Dicarboxyethyl)-AMP (R01135, EC 6.3.4.4). Catalysed by adenylosuccinate synthase: F0U83_13595.
2. N6-(1,2-Dicarboxyethyl)-AMP => AMP. N6-(1,2-Dicarboxyethyl)-AMP <=> Fumarate + AMP (R01083, EC 4.3.2.2). Catalysed by adenylosuccinate lyase: purB (F0U83_07465).
3. AMP => ADP. ATP + AMP <=> 2 ADP (R00127, EC 2.7.4.3). Catalysed by adenylate kinase: F0U83_13340.
4. ADP => ATP. ATP + NDP <=> ADP + Nucleoside triphosphate (R00331, EC 2.7.4.6). Catalysed by nucleoside-diphosphate kinase: F0U83_13540.

Lipoic acid biosynthesis, plants and bacteria, octanoyl-ACP => dihydrolipoyl-E2/H (module M00881, complete in this genome):
1. Octanoyl-[acp] => [Lipoyl-carrier protein E2]-N6-octanoyl-L-lysine. Octanoyl-[acp] + Lipoyl-carrier protein E2 <=> [Lipoyl-carrier protein E2]-N6-octanoyl-L-lysine + Acyl-carrier protein (R12427, EC 2.3.1.181). Catalysed by lipoyl(octanoyl) transferase: lipB (F0U83_02540).
2. [Lipoyl-carrier protein E2]-N6-octanoyl-L-lysine => Enzyme N6-(dihydrolipoyl)lysine. [Lipoyl-carrier protein E2]-N6-octanoyl-L-lysine + [Fe-S] cluster scaffold protein carrying a [4Fe-4S]2+ cluster + 2 S-Adenosyl-L-methionine + 2 Reduced [2Fe-2S] ferredoxin + 8 H+ <=> Enzyme N6-(dihydrolipoyl)lysine + [Fe-S] cluster scaffold protein + 2 Hydrogen sulfide + 4 Fe2+ + 2 L-Methionine + 2 5'-Deoxyadenosine + 2 Oxidized [2Fe-2S] ferredoxin (R12423, EC 2.8.1.8). Catalysed by lipoyl synthase: lipA (F0U83_02545).
3. From the substrate of step 1: Octanoyl-[acp] => [Glycine cleavage system H]-N6-octanoyl-L-lysine. Octanoyl-[acp] + Glycine cleavage system H <=> [Glycine cleavage system H]-N6-octanoyl-L-lysine + Acyl-carrier protein (R12428, EC 2.3.1.181). Catalysed by lipoyl(octanoyl) transferase: lipB.
4. [Glycine cleavage system H]-N6-octanoyl-L-lysine => Dihydrolipoylprotein. [Glycine cleavage system H]-N6-octanoyl-L-lysine + [Fe-S] cluster scaffold protein carrying a [4Fe-4S]2+ cluster + 2 S-Adenosyl-L-methionine + 2 Reduced [2Fe-2S] ferredoxin + 8 H+ <=> Dihydrolipoylprotein + [Fe-S] cluster scaffold protein + 2 Hydrogen sulfide + 4 Fe2+ + 2 L-Methionine + 2 5'-Deoxyadenosine + 2 Oxidized [2Fe-2S] ferredoxin (R12424, EC 2.8.1.8). Catalysed by lipoyl synthase: lipA.

Glutathione biosynthesis, glutamate => glutathione (module M00118, complete in this genome):
1. L-Glutamate => gamma-L-Glutamyl-L-cysteine. ATP + L-Glutamate + L-Cysteine <=> ADP + Orthophosphate + gamma-L-Glutamyl-L-cysteine (R00894, EC 6.3.2.2). Catalysed by glutamate---cysteine ligase: F0U83_16230.
2. gamma-L-Glutamyl-L-cysteine => Glutathione. ATP + gamma-L-Glutamyl-L-cysteine + Glycine <=> ADP + Orthophosphate + Glutathione (R00497, EC 6.3.2.3). Catalysed by glutathione synthase: gshB (F0U83_01490).

De novo pyrimidine biosynthesis, glutamine (+ PRPP) => UMP (module M00051, partly present):
1. L-Glutamine => Carbamoyl phosphate. 2 ATP + L-Glutamine + HCO3- + H2O <=> 2 ADP + Orthophosphate + L-Glutamate + Carbamoyl phosphate (R00575, EC 6.3.5.5). Catalysed by carbamoyl-phosphate synthase large subunit: carB (F0U83_15300); carbamoyl-phosphate synthase small subunit: carA (F0U83_15305).
2. Carbamoyl phosphate => N-Carbamoyl-L-aspartate. Carbamoyl phosphate + L-Aspartate <=> Orthophosphate + N-Carbamoyl-L-aspartate (R01397, EC 2.1.3.2). Catalysed by aspartate carbamoyltransferase catalytic subunit: F0U83_01465.
3. N-Carbamoyl-L-aspartate => (S)-Dihydroorotate. (S)-Dihydroorotate + H2O <=> N-Carbamoyl-L-aspartate (R01993, EC 3.5.2.3). Catalysed by dihydroorotase: F0U83_01460, F0U83_06705, pyrC (F0U83_10435).
4. (S)-Dihydroorotate => Orotate. (S)-Dihydroorotate + Fumarate <=> Orotate + Succinate (R01867, EC 1.3.98.1). Catalysed by dihydroorotate dehydrogenase (fumarate): F0U83_00185. Alternatively: (S)-Dihydroorotate + Quinone <=> Orotate + Hydroquinone (R01868, EC 1.3.5.2). Catalysed by dihydroorotate dehydrogenase: F0U83_06160.
5. Orotate + 5-Phospho-alpha-D-ribose 1-diphosphate => Orotidine 5'-phosphate. Orotidine 5'-phosphate + Diphosphate <=> Orotate + 5-Phospho-alpha-D-ribose 1-diphosphate (R01870, EC 2.4.2.10). Catalysed by orotate phosphoribosyltransferase: pyrE (F0U83_16380).
6. Orotidine 5'-phosphate => UMP. Orotidine 5'-phosphate <=> UMP + CO2 (R00965, EC 4.1.1.23). Catalysed by orotidine-5'-phosphate decarboxylase: pyrF (F0U83_04210).

Thiamine biosynthesis, prokaryotes, AIR (+ DXP/glycine) => TMP/TPP (module M00895, partly present):
1. Sulfur-carrier protein => Adenylyl-[sulfur-carrier protein]. Reaction R07459. No gene is listed for this step.
2. Adenylyl-[sulfur-carrier protein] => Thiocarboxy-[sulfur-carrier protein]. [Enzyme]-S-sulfanylcysteine + Adenylyl-[sulfur-carrier protein] + Reduced acceptor <=> AMP + Thiocarboxy-[sulfur-carrier protein] + [Enzyme]-cysteine + Acceptor (R07461, EC 2.8.1.4). Catalysed by tRNA uracil 4-sulfurtransferase: thiI (F0U83_02960).
3. New starting compound: Glycine => Iminoglycine. Glycine + Oxygen <=> Iminoglycine + Hydrogen peroxide (R07463, EC 1.4.3.19). Catalysed by glycine oxidase: thiO (F0U83_15475).
4. 1-Deoxy-D-xylulose 5-phosphate + Iminoglycine + Thiocarboxy-[sulfur-carrier protein] => 2-[(2R,5Z)-2-Carboxy-4-methylthiazol-5(2H)-ylidene]ethyl phosphate. 1-Deoxy-D-xylulose 5-phosphate + Iminoglycine + Thiocarboxy-[sulfur-carrier protein] <=> 2-[(2R,5Z)-2-Carboxy-4-methylthiazol-5(2H)-ylidene]ethyl phosphate + Sulfur-carrier protein + 2 H2O (R10247, EC 2.8.1.10). Catalysed by thiazole synthase: F0U83_01045.
5. 2-[(2R,5Z)-2-Carboxy-4-methylthiazol-5(2H)-ylidene]ethyl phosphate => 2-(2-Carboxy-4-methylthiazol-5-yl)ethyl phosphate. Reaction R09977. No gene is listed for this step.
6. New starting compound: Aminoimidazole ribotide => 4-Amino-2-methyl-5-(phosphooxymethyl)pyrimidine. Aminoimidazole ribotide + S-Adenosyl-L-methionine <=> 4-Amino-2-methyl-5-(phosphooxymethyl)pyrimidine + 5'-Deoxyadenosine + L-Methionine + Formate + CO (R03472, EC 4.1.99.17). Catalysed by phosphomethylpyrimidine synthase: thiC (F0U83_14775).
7. 4-Amino-2-methyl-5-(phosphooxymethyl)pyrimidine => 4-Amino-5-hydroxymethyl-2-methylpyrimidine diphosphate. ATP + 4-Amino-2-methyl-5-(phosphooxymethyl)pyrimidine <=> ADP + 4-Amino-5-hydroxymethyl-2-methylpyrimidine diphosphate (R04509, EC 2.7.4.7). Catalysed by hydroxymethylpyrimidine/phosphomethylpyrimidine kinase: thiD (F0U83_14780).
8. 4-Amino-5-hydroxymethyl-2-methylpyrimidine diphosphate + 2-(2-Carboxy-4-methylthiazol-5-yl)ethyl phosphate => Thiamin monophosphate. 4-Amino-5-hydroxymethyl-2-methylpyrimidine diphosphate + 2-(2-Carboxy-4-methylthiazol-5-yl)ethyl phosphate <=> Thiamin monophosphate + Diphosphate + CO2 (R10712, EC 2.5.1.3). Catalysed by thiamine-phosphate pyrophosphorylase: F0U83_15095.
9. Thiamin monophosphate => Thiamin diphosphate. ATP + Thiamin monophosphate <=> ADP + Thiamin diphosphate (R00617, EC 2.7.4.16). Catalysed by thiamine-monophosphate kinase: thiL (F0U83_01905).

C1-unit interconversion, prokaryotes (module M00140, partly present):
1. Tetrahydrofolate => 5,10-Methylenetetrahydrofolate. 5,10-Methylenetetrahydrofolate + Glycine + H2O <=> Tetrahydrofolate + L-Serine (R00945, EC 2.1.2.1). Catalysed by glycine hydroxymethyltransferase: F0U83_01870, F0U83_11805.
2. 5,10-Methylenetetrahydrofolate <=> 5,10-Methenyltetrahydrofolate. 5,10-Methylenetetrahydrofolate + NADP+ <=> 5,10-Methenyltetrahydrofolate + NADPH (R01220, EC 1.5.1.5). Catalysed by methylenetetrahydrofolate dehydrogenase (NADP+) / methenyltetrahydrofolate cyclohydrolase: folD (F0U83_09305).
3. 5,10-Methenyltetrahydrofolate <=> 10-Formyltetrahydrofolate. 5,10-Methenyltetrahydrofolate + H2O <=> 10-Formyltetrahydrofolate + H+ (R01655, EC 3.5.4.9). Catalysed by methylenetetrahydrofolate dehydrogenase (NADP+) / methenyltetrahydrofolate cyclohydrolase: folD.
4. 10-Formyltetrahydrofolate => Tetrahydrofolate. Reaction R00943. No gene is listed for this step.

Further reactions:
Cobyrinate => Cob(II)yrinate a,c diamide. Cobyrinate + 2 L-Glutamine + 2 ATP + 2 H2O <=> Cob(II)yrinate a,c diamide + 2 L-Glutamate + 2 ADP + 2 Orthophosphate (R05815, EC 6.3.5.11). Catalysed by cobyrinic acid a,c-diamide synthase: F0U83_08465.
Hydrogenobyrinate => Hydrogenobyrinate a,c diamide. Hydrogenobyrinate + 2 L-Glutamine + 2 ATP + 2 H2O <=> Hydrogenobyrinate a,c diamide + 2 Orthophosphate + 2 L-Glutamate + 2 ADP (R05224, EC 6.3.5.9). Catalysed by cobyrinic acid a,c-diamide synthase: F0U83_08465.
1,4-Dihydroxy-2-naphthoate + all-trans-Polyprenyl diphosphate => Demethylmenaquinol. all-trans-Polyprenyl diphosphate + 1,4-Dihydroxy-2-naphthoate <=> Demethylmenaquinol + Diphosphate + CO2 (R10757, EC 2.5.1.74). Catalysed by 1,4-dihydroxy-2-naphthoate polyprenyltransferase: F0U83_12130.
Demethylmenaquinol => Menaquinol. Demethylmenaquinol + S-Adenosyl-L-methionine <=> Menaquinol + S-Adenosyl-L-homocysteine (R09736, EC 2.1.1.163). Catalysed by demethylmenaquinone methyltransferase / 2-methoxy-6-polyprenyl-1,4-benzoquinol methylase: ubiE.
Coproporphyrin III => Fe-coproporphyrin III. Fe-coproporphyrin III + 2 H+ <=> Coproporphyrin III + Fe2+ (R11329, EC 4.99.1.9). Catalysed by protoporphyrin/coproporphyrin ferrochelatase: F0U83_14345.
D-Glucose 1-phosphate => UDP-glucose. UTP + D-Glucose 1-phosphate <=> Diphosphate + UDP-glucose (R00289, EC 2.7.7.9). Catalysed by UTP--glucose-1-phosphate uridylyltransferase: galU (F0U83_04350).
UDP-glucose => UDP-glucuronate. UDP-glucose + H2O + 2 NAD+ <=> UDP-glucuronate + 2 NADH + 2 H+ (R00286, EC 1.1.1.22). Catalysed by UDPglucose 6-dehydrogenase: F0U83_04315, F0U83_04340.
3-Aminopropanal => beta-Alanine. 3-Aminopropanal + NAD+ + H2O <=> beta-Alanine + NADH + H+ (R00904, EC 1.2.1.3). Catalysed by aldehyde dehydrogenase (NAD+): F0U83_05530.
8-Amino-7-(carboxyamino)nonanoate => Dethiobiotin. 8-Amino-7-(carboxyamino)nonanoate + ATP <=> Dethiobiotin + ADP + Orthophosphate (R12934, EC 6.3.3.3). Catalysed by dethiobiotin synthetase: bioD.
Chorismate => 4-Amino-4-deoxychorismate. Chorismate + L-Glutamine <=> 4-Amino-4-deoxychorismate + L-Glutamate (R01716, EC 2.6.1.85). Catalysed by para-aminobenzoate synthetase component I: pabB (F0U83_09615).
4-Amino-4-deoxychorismate => 4-Aminobenzoate. 4-Amino-4-deoxychorismate <=> 4-Aminobenzoate + Pyruvate (R05553, EC 4.1.3.38). Catalysed by 4-amino-4-deoxychorismate lyase: pabC (F0U83_10145).
Phylloquinone => Phylloquinol. Phylloquinone + NADH + H+ <=> Phylloquinol + NAD+ (R03816, EC 1.6.5.2). Catalysed by NAD(P)H dehydrogenase (quinone): F0U83_08645; NAD(P)H dehydrogenase (quinone): F0U83_05700, wrbA (F0U83_07660).
GTP => 7,8-Dihydroneopterin 3'-triphosphate. GTP + H2O <=> 7,8-Dihydroneopterin 3'-triphosphate + Formate (R00424, EC 3.5.4.16). Catalysed by GTP cyclohydrolase IA: folE; GTP cyclohydrolase IB: F0U83_06700.
4-Methyl-5-(2-phosphooxyethyl)thiazole + 4-Amino-5-hydroxymethyl-2-methylpyrimidine diphosphate => Thiamin monophosphate. 4-Amino-5-hydroxymethyl-2-methylpyrimidine diphosphate + 4-Methyl-5-(2-phosphooxyethyl)thiazole <=> Diphosphate + Thiamin monophosphate (R03223, EC 2.5.1.3). Catalysed by thiamine-phosphate pyrophosphorylase: F0U83_15095.
Menaquinone => Menaquinol. Menaquinone + H+ + NADH <=> Menaquinol + NAD+ (R02964, EC 1.6.5.2). Catalysed by NAD(P)H dehydrogenase (quinone): F0U83_08645; NAD(P)H dehydrogenase (quinone): F0U83_05700, wrbA.
NAD+ => NADP+. ATP + NAD+ <=> ADP + NADP+ (R00104, EC 2.7.1.23). Catalysed by NAD+ kinase: F0U83_09900.
Dihydrofolate <=> Folate. Dihydrofolate + NAD+ <=> Folate + NADH + H+ (R02235, EC 1.5.1.3). Catalysed by dihydrofolate reductase: F0U83_15880.
Folate => Tetrahydrofolate. Tetrahydrofolate + 2 NAD+ <=> Folate + 2 NADH + 2 H+ (R00937, EC 1.5.1.3). Catalysed by dihydrofolate reductase: F0U83_15880.
Tetrahydrofolate <=> THF-L-glutamate. ATP + Tetrahydrofolate + L-Glutamate <=> ADP + Orthophosphate + THF-L-glutamate (R00942, EC 6.3.2.17). Catalysed by dihydrofolate synthase / folylpolyglutamate synthase: folC.
Folate => Tetrahydrofolate. Tetrahydrofolate + 2 NADP+ <=> Folate + 2 NADPH + 2 H+ (R00940, EC 1.5.1.3). Catalysed by dihydrofolate reductase: F0U83_15880.
Dihydrofolate <=> Folate. Dihydrofolate + NADP+ <=> Folate + NADPH + H+ (R02236, EC 1.5.1.3). Catalysed by dihydrofolate reductase: F0U83_15880.
UDP-glucuronate <=> UDP-D-galacturonate (R01385, EC 5.1.3.6). Catalysed by UDP-glucuronate 4-epimerase: F0U83_04285, F0U83_15395.
4-Amino-5-hydroxymethyl-2-methylpyrimidine => 4-Amino-2-methyl-5-(phosphooxymethyl)pyrimidine. ATP + 4-Amino-5-hydroxymethyl-2-methylpyrimidine <=> ADP + 4-Amino-2-methyl-5-(phosphooxymethyl)pyrimidine (R03471, EC 2.7.1.49). Catalysed by hydroxymethylpyrimidine/phosphomethylpyrimidine kinase: thiD.
Enzyme N6-(dihydrolipoyl)lysine <=> Enzyme N6-(lipoyl)lysine. Enzyme N6-(dihydrolipoyl)lysine + NAD+ <=> Enzyme N6-(lipoyl)lysine + NADH + H+ (R07618, EC 1.8.1.4). Catalysed by dihydrolipoyl dehydrogenase: F0U83_01195, lpdA (F0U83_05675).
L-Methionine => S-Adenosyl-L-methionine. Orthophosphate + Diphosphate + S-Adenosyl-L-methionine <=> ATP + L-Methionine + H2O (R00177, EC 2.5.1.6). Catalysed by S-adenosylmethionine synthetase: F0U83_01505.
Cob(I)alamin => Cobamide coenzyme. ATP + Cob(I)alamin <=> Triphosphate + Cobamide coenzyme (R01492, EC 2.5.1.17). Catalysed by cob(I)alamin adenosyltransferase: F0U83_12305; cob(I)alamin adenosyltransferase: cobO.
3-(4-Hydroxyphenyl)pyruvate => Homogentisate. 3-(4-Hydroxyphenyl)pyruvate + Oxygen <=> Homogentisate + CO2 (R02521, EC 1.13.11.27). Catalysed by 4-hydroxyphenylpyruvate dioxygenase: hppD (F0U83_10645).
L-Cysteine => [Enzyme]-S-sulfanylcysteine. [Enzyme]-cysteine + L-Cysteine <=> [Enzyme]-S-sulfanylcysteine + L-Alanine (R07460, EC 2.8.1.7). Catalysed by cysteine desulfurase: F0U83_13575.
7,8-Dihydrobiopterin => Tetrahydrobiopterin. Tetrahydrobiopterin + NADP+ <=> 7,8-Dihydrobiopterin + NADPH + H+ (R11765, EC 1.5.1.3). Catalysed by dihydrofolate reductase: F0U83_15880.
THF-polyglutamate <=> THF-polyglutamate. ATP + THF-polyglutamate(n) + L-Glutamate <=> ADP + Orthophosphate + THF-polyglutamate(n+1) (R04241, EC 6.3.2.17). Catalysed by dihydrofolate synthase / folylpolyglutamate synthase: folC.

Modules complete in this genome:
Riboflavin biosynthesis, plants and bacteria, GTP => riboflavin/FMN/FAD (M00125)
Tetrahydrofolate biosynthesis, GTP => THF (M00126)
Adenine ribonucleotide biosynthesis, IMP => ADP,ATP (M00049)
Pyrimidine ribonucleotide biosynthesis, UMP => UDP/UTP,CDP/CTP (M00052)
NAD biosynthesis, aspartate => quinolinate => NAD (M00115)
Ubiquinone biosynthesis, prokaryotes, chorismate (+ polyprenyl-PP) => ubiquinol (M00117)
Glutathione biosynthesis, glutamate => glutathione (M00118)
Pantothenate biosynthesis, valine/L-aspartate => pantothenate (M00119)
Coenzyme A biosynthesis, pantothenate => CoA (M00120)
Heme biosynthesis, plants and bacteria, glutamate => heme (M00121)
Cobalamin biosynthesis, cobyrinate a,c-diamide => cobalamin (M00122)
Biotin biosynthesis, pimeloyl-ACP/CoA => biotin (M00123)
Pyridoxal phosphate biosynthesis, erythrose-4P => pyridoxal-P (M00124)
Pimeloyl-ACP biosynthesis, BioC-BioH pathway, malonyl-ACP => pimeloyl-ACP (M00572)
Siroheme biosynthesis, glutamyl-tRNA => siroheme (M00846)
Lipoic acid biosynthesis, plants and bacteria, octanoyl-ACP => dihydrolipoyl-E2/H (M00881)
Molybdenum cofactor biosynthesis, GTP => molybdenum cofactor (M00880)
